SRR9220221.asm1 (Gibbons-Lab/2021_microbiome_course_data): Transport, extracellular
Organism: an organism or community that the file does not name
64 reactions and 76 genes.
The model file names no subsystems; reactions are grouped by the subsystem or pathway that their identifiers have in BiGG, VMH, KEGG or MetaCyc, so a group may be only a fragment of its pathway.

1. 4 aminobutyrate reversible transport in via proton symport (ABUTt2r)
   4-Aminobutanoate [extracellular space] + H+ [extracellular space] => 4-Aminobutanoate [cytosol] + H+ [cytosol]
   Genes: k141_53_6
   Rhea 28915, 28916; MetaNetX MNXR94994

2. Acetaldehyde reversible transport (ACALDt)
   Acetaldehyde [extracellular space] <=> Acetaldehyde [cytosol]
   Genes: none (spontaneous)
   MetaNetX MNXR95212

3. N-acetyl-D-mannosamine transport via PTS (ACMANApts)
   N-Acetyl-D-mannosamine [extracellular space] + Phosphoenolpyruvate [cytosol] => N-Acetyl-D-mannosamine 6-phosphate [cytosol] + Pyruvate [cytosol]
   Genes: k141_217_76 or k141_279_14
   MetaNetX MNXR95275

4. Acetate transporter (ACtr)
   Acetate [extracellular space] => Acetate [cytosol]
   Genes: k141_273_104
   Rhea 27814, 27815; MetaNetX MNXR95431

5. 2 oxoglutarate reversible transport via symport (AKGt2r)
   2-Oxoglutarate [extracellular space] + H+ [extracellular space] => 2-Oxoglutarate [cytosol] + H+ [cytosol]
   Genes: k141_103_10 or k141_240_68
   Rhea 29011, 29012; MetaNetX MNXR95661

6. L alanine reversible transport via proton symport (ALAt2r)
   L-Alanine [extracellular space] + H+ [extracellular space] => L-Alanine [cytosol] + H+ [cytosol]
   Genes: k141_130_3 or k141_15_12 or k141_184_24
   Rhea 29443, 29444; MetaNetX MNXR95704

7. Alanine-Sodium symporter (ALAt4)
   L-Alanine [extracellular space] + Sodium [extracellular space] => L-Alanine [cytosol] + Sodium [cytosol]
   Genes: k141_130_3 or k141_15_12 or k141_219_31
   Rhea 29283, 29284; MetaNetX MNXR95692

8. L arganine reversible transport via proton symport (ARGt2r)
   L-Arginine [extracellular space] + H+ [extracellular space] => L-Arginine [cytosol] + H+ [cytosol]
   Genes: k141_128_7 or k141_184_24 or k141_219_31
   MetaNetX MNXR95953

9. ARGtiDF (ARGt5r)
   L-Arginine [extracellular space] <=> L-Arginine [cytosol]
   Genes: k141_219_31
   Rhea 32143, 32144; MetaNetX MNXR95951

10. Benzoate transport (diffusion) (BZt)
   Benzoate [extracellular space] <=> Benzoate [cytosol]
   Genes: none (spontaneous)
   Rhea 32811, 32812; MetaNetX MNXR96370

11. Choline transport via proton symport (CHLt2)
   Choline [extracellular space] + H+ [extracellular space] => Choline [cytosol] + H+ [cytosol]
   Genes: k141_103_108 or k141_191_2
   Rhea 28843, 28844; MetaNetX MNXR96692

12. CO2 transporter via diffusion (CO2t)
   CO2 [extracellular space] <=> CO2 [cytosol]
   Genes: k141_242_26 (can also be spontaneous)
   MetaNetX MNXR96810

13. L cysteine reversible transport via proton symport (CYSt2r)
   L-Cysteine [extracellular space] + H+ [extracellular space] => L-Cysteine [cytosol] + H+ [cytosol]
   Genes: k141_103_37
   MetaNetX MNXR97027

14. Cytidine transport in via sodium symport (CYTDt4)
   Cytidine [extracellular space] + Sodium [extracellular space] => Cytidine [cytosol] + Sodium [cytosol]
   Genes: k141_116_18 or k141_170_26
   MetaNetX MNXR97045

15. Deoxyadenosine transport in via proton symport (DADNt2)
   Deoxyadenosine [extracellular space] + H+ [extracellular space] => Deoxyadenosine [cytosol] + H+ [cytosol]
   Genes: k141_116_18 or k141_170_26
   Rhea 29979, 29980; MetaNetX MNXR97080

16. Deoxycytidine transport in via proton symport (DCYTt2)
   Deoxycytidine [extracellular space] + H+ [extracellular space] => Deoxycytidine [cytosol] + H+ [cytosol]
   Genes: k141_116_18 or k141_170_26 or k141_184_29
   Rhea 29975, 29976; MetaNetX MNXR97209

17. Deoxyguanosine transport in via proton symport (DGSNt2)
   Deoxyguanosine [extracellular space] + H+ [extracellular space] => Deoxyguanosine [cytosol] + H+ [cytosol]
   Genes: k141_116_18
   MetaNetX MNXR97325

18. Deoxyinosine transport in via proton symport (DINSt2)
   Deoxyinosine [extracellular space] + H+ [extracellular space] => Deoxyinosine [cytosol] + H+ [cytosol]
   Genes: k141_116_18
   Rhea 29971, 29972; MetaNetX MNXR97465

19. Deoxyribose transport via ABC system (DRIBabc)
   ATP [cytosol] + Deoxyribose [extracellular space] + H2O [cytosol] => ADP [cytosol] + Deoxyribose [cytosol] + H+ [cytosol] + Phosphate [cytosol]
   Genes: k141_49_2 and k141_49_3 and k141_49_4 and k141_49_5
   MetaNetX MNXR97782

20. Deoxyuridine transport in via proton symport (DURIt2)
   Deoxyuridine [extracellular space] + H+ [extracellular space] => Deoxyuridine [cytosol] + H+ [cytosol]
   Genes: k141_116_18 or k141_170_26
   Rhea 29967, 29968; MetaNetX MNXR97820

21. D lactate transport via proton symport (D_LACt2)
   H+ [extracellular space] + D-Lactate [extracellular space] => H+ [cytosol] + D-Lactate [cytosol]
   Genes: k141_158_60
   MetaNetX MNXR97838

22. Ethanolamine transport via diffusion  extracellular (ETHAt)
   Ethanolamine [extracellular space] <=> Ethanolamine [cytosol]
   Genes: k141_279_40
   Rhea 32747, 32748; MetaNetX MNXR97974

23. Iron  II  transport (FE2t)
   Fe2+ [extracellular space] => Fe2+ [cytosol]
   Genes: k141_145_68 or k141_162_12 or k141_65_50 or k141_6_16
   Rhea 28486, 28487; MetaNetX MNXR99505

24. Formate transport via diffusion (FORt)
   Formate [cytosol] => Formate [extracellular space]
   Genes: k141_20_5
   Rhea 29679, 29680; MetaNetX MNXR99620

25. Fructose transport via PEP:Pyr PTS (f6p generating) (FRUpts2)
   D-Fructose [extracellular space] + Phosphoenolpyruvate [cytosol] => D-Fructose 6-phosphate [cytosol] + Pyruvate [cytosol]
   Genes: k141_170_23 or (k141_103_126 and k141_91_36) or (k141_6_54 and k141_6_55) or (k141_170_23 and k141_28_9 and k141_91_38) or (k141_28_7 and k141_28_8 and k141_28_9) or (k141_103_124 and k141_103_126 and k141_64_3 and k141_91_36) or (k141_28_7 and k141_28_8 and k141_64_2 and k141_91_35)
   MetaNetX MNXR99662

26. Fumarate transport via proton symport (2 H) (FUMt2_2)
   Fumarate [extracellular space] + 2 H+ [extracellular space] => Fumarate [cytosol] + 2 H+ [cytosol]
   Genes: k141_282_8
   Rhea 29331, 29332; MetaNetX MNXR99711

27. D-glucose transport in via proton symport (GLCt2)
   D-Glucose [extracellular space] + H+ [extracellular space] => D-Glucose [cytosol] + H+ [cytosol]
   Genes: k141_172_6 or k141_231_75
   MetaNetX MNXR100238

28. L glutamine reversible transport via proton symport (GLNt2r)
   L-Glutamine [extracellular space] + H+ [extracellular space] => L-Glutamine [cytosol] + H+ [cytosol]
   Genes: k141_184_24
   MetaNetX MNXR100260

29. Glyceraldehyde facilitated diffusion (GLYALDt)
   D-Glyceraldehyde [extracellular space] <=> D-Glyceraldehyde [cytosol]
   Genes: k141_242_26 or k141_6_29
   MetaNetX MNXR100311

30. Glycolate transport via proton symport, reversible (GLYCLTt2r)
   Glycolate [extracellular space] + H+ [extracellular space] => Glycolate [cytosol] + H+ [cytosol]
   Genes: k141_158_60
   Rhea 29411, 29412; MetaNetX MNXR100334

31. Glycerol transport via channel (GLYCt)
   Glycerol [cytosol] <=> Glycerol [extracellular space]
   Genes: k141_242_26 or k141_6_29
   Rhea 29675, 29676; MetaNetX MNXR100343

32. Glycine reversible transport via proton symport (GLYt2r)
   Glycine [extracellular space] + H+ [extracellular space] => Glycine [cytosol] + H+ [cytosol]
   Genes: k141_130_3 or k141_15_12 or k141_184_24 or k141_65_31
   Rhea 28899, 28900; MetaNetX MNXR100368

33. Glycine transport via sodium symport (GLYt4)
   Glycine [extracellular space] + Sodium [extracellular space] => Glycine [cytosol] + Sodium [cytosol]
   Genes: k141_130_3
   MetaNetX MNXR100351

34. Guanine transport (GUAt)
   Guanine [extracellular space] <=> Guanine [cytosol]
   Genes: k141_227_7
   MetaNetX MNXR100465

35. Guanine reversible transport via proton symport (GUAt2r)
   Guanine [extracellular space] + H+ [extracellular space] => Guanine [cytosol] + H+ [cytosol]
   Genes: k141_16_33
   MetaNetX MNXR100466

36. H2O transport via diffusion (H2Ot)
   H2O [extracellular space] <=> H2O [cytosol]
   Genes: k141_172_6 or k141_242_26 or k141_6_29 (can also be spontaneous)
   Rhea 29667, 29668; MetaNetX MNXR98641

37. Hypoxanthine reversible transport via proton symport (HXANt2r)
   H+ [extracellular space] + Hypoxanthine [extracellular space] => H+ [cytosol] + Hypoxanthine [cytosol]
   Genes: k141_16_33
   MetaNetX MNXR100748

38. L lysine reversible transport via proton symport (LYSt2r)
   H+ [extracellular space] + L-Lysine [extracellular space] => H+ [cytosol] + L-Lysine [cytosol]
   Genes: k141_184_24
   Rhea 28911, 28912; MetaNetX MNXR101266

39. LYStiDF (LYSt5r)
   L-Lysine [extracellular space] <=> L-Lysine [cytosol]
   Genes: k141_184_24 or k141_219_31
   MetaNetX MNXR101269

40. L lactate reversible transport via proton symport (L_LACt2r)
   H+ [extracellular space] + L-Lactate [extracellular space] => H+ [cytosol] + L-Lactate [cytosol]
   Genes: k141_111_19 or k141_158_60
   Rhea 29415, 29416; MetaNetX MNXR101277

41. Maltotetraose transport via ABC system (MALTTTRabc), EC 3.6.3
   ATP [cytosol] + H2O [cytosol] + Maltotetraose [extracellular space] => ADP [cytosol] + H+ [cytosol] + Maltotetraose [cytosol] + Phosphate [cytosol]
   Genes: k141_222_10 and k141_222_8 and k141_222_9
   MetaNetX MNXR101360

42. Maltose transport in via proton symport (MALTt2)
   H+ [extracellular space] + Maltose [extracellular space] => H+ [cytosol] + Maltose [cytosol]
   Genes: k141_273_66
   MetaNetX MNXR101365

43. Malate transport via proton symport (2 H) (MALt2_2)
   2 H+ [extracellular space] + L-Malate [extracellular space] => 2 H+ [cytosol] + L-Malate [cytosol]
   Genes: k141_282_8
   Rhea 29339, 29340; MetaNetX MNXR101370

44. D mannose transport in via proton symport (MANt2)
   H+ [extracellular space] + D-Mannose [extracellular space] => H+ [cytosol] + D-Mannose [cytosol]
   Genes: k141_273_66 or k141_28_16
   MetaNetX MNXR101403

45. Sodium transport (uniport) (NAt)
   Sodium [extracellular space] => Sodium [cytosol]
   Genes: k141_172_6 or k141_81_1
   Rhea 34963, 34964; MetaNetX MNXR101804

46. Sodium proton antiporter  HNA is 11 (NAt3_1)
   H+ [extracellular space] + Sodium [cytosol] => H+ [cytosol] + Sodium [extracellular space]
   Genes: k141_109_118 or k141_109_90 or k141_227_2 or k141_273_95 or k141_81_1
   Rhea 29419, 29420; MetaNetX MNXR101803

47. Ammonia reversible transport (NH4t)
   Ammonium [extracellular space] <=> Ammonium [cytosol]
   Genes: k141_225_10 or k141_6_29
   Rhea 28747, 28748; MetaNetX MNXR101950

48. Nmntp (NMNTP)
   H+ [extracellular space] + NMN [extracellular space] => H+ [cytosol] + NMN [cytosol]
   Genes: k141_230_131
   MetaNetX MNXR101973

49. Phosphate reversible transport via symport (PIt2r)
   H+ [extracellular space] + Phosphate [extracellular space] => H+ [cytosol] + Phosphate [cytosol]
   Genes: k141_125_2 or k141_48_85
   Rhea 29939, 29940; MetaNetX MNXR102872

50. Pantothenate reversible transport via proton symport (PNTOt2)
   H+ [extracellular space] + (R)-Pantothenate [extracellular space] => H+ [cytosol] + (R)-Pantothenate [cytosol]
   Genes: k141_81_2
   MetaNetX MNXR103053

51. L proline reversible transport via proton symport (PROt2r)
   H+ [extracellular space] + L-Proline [extracellular space] => H+ [cytosol] + L-Proline [cytosol]
   Genes: k141_175_9 or k141_208_119 or k141_216_14 or k141_240_68 or k141_269_21 or k141_81_49
   Rhea 28963, 28964; MetaNetX MNXR103211

52. Na+/Proline-L symporter (PROt4)
   Sodium [extracellular space] + L-Proline [extracellular space] => Sodium [cytosol] + L-Proline [cytosol]
   Genes: k141_208_119
   Rhea 28967, 28968; MetaNetX MNXR103197

53. Pyruvate transport in via proton symport (PYRt2)
   H+ [extracellular space] + Pyruvate [extracellular space] => H+ [cytosol] + Pyruvate [cytosol]
   Genes: k141_269_21
   MetaNetX MNXR103385

54. Spermidine transport in via proton antiport (SPMDt3i)
   H+ [extracellular space] + Spermidine [cytosol] => H+ [cytosol] + Spermidine [extracellular space]
   Genes: k141_234_40
   Rhea 28735, 28736; MetaNetX MNXR104497

55. Succinate transport via proton symport (SUCCt2r)
   H+ [extracellular space] + Succinate [extracellular space] => H+ [cytosol] + Succinate [cytosol]
   Genes: k141_103_10 or k141_282_8 or k141_81_76
   MetaNetX MNXR104622

56. Thymidine transport in via sodium symport (THMDt4)
   Sodium [extracellular space] + Thymidine [extracellular space] => Sodium [cytosol] + Thymidine [cytosol]
   Genes: k141_116_18 or k141_170_26
   MetaNetX MNXR104819

57. Thymine reversible transport via facilated diffusion (THYMt)
   Thymine [extracellular space] <=> Thymine [cytosol]
   Genes: k141_227_7
   MetaNetX MNXR104853

58. Uracil transport via facilated diffusion (URAt)
   Uracil [extracellular space] <=> Uracil [cytosol]
   Genes: k141_140_40 or k141_227_7
   Rhea 27318, 27319; MetaNetX MNXR105147

59. Urea transport via facilitate diffusion (UREAt)
   Urea [extracellular space] <=> Urea [cytosol]
   Genes: k141_172_6 or k141_242_26 or k141_6_29
   Rhea 32799, 32800; MetaNetX MNXR105156

60. Uridine transport in via proton symport (URIt2)
   H+ [extracellular space] + Uridine [extracellular space] => H+ [cytosol] + Uridine [cytosol]
   Genes: k141_116_18 or k141_170_26 or k141_184_29
   Rhea 29951, 29952; MetaNetX MNXR105166

61. D xylose reversible transport (XYLt)
   D-Xylose [extracellular space] <=> D-Xylose [cytosol]
   Genes: k141_131_2 or (k141_103_124 and k141_103_126 and k141_64_4)
   MetaNetX MNXR105270

62. Ornithine transport via diffusion (ORNt)
   Ornithine [extracellular space] <=> Ornithine [cytosol]
   Genes: k141_219_31
   MetaNetX MNXR102223

63. Putrescine/ornithine antiporter (PTRCORNt7)
   Ornithine [cytosol] + Putrescine [extracellular space] <=> Ornithine [extracellular space] + Putrescine [cytosol]
   Genes: k141_232_43
   Rhea 28827, 28828; MetaNetX MNXR103336

64. Orntithine reversible transport in via proton symport (ORNt2r)
   H+ [extracellular space] + Ornithine [extracellular space] => H+ [cytosol] + Ornithine [cytosol]
   Genes: k141_184_24
   MetaNetX MNXR102224